Kiwi (AsaLap/PlantGEMs): Glycerophospholipid metabolism
Organism: an organism or community that the file does not name
12 reactions and 43 genes.

reaction | equation | compartment | EC | gene rule | PMID
phospholipase D alpha 2 / PLD alpha 2 (PLDALPHA2) (PLD2) / choline phosphatase 2 | Phosphatidylcholine + H2O_c → Phosphatidate + Choline | cytosol | 3.1.4.4 | PSR96160 or PSS11733 or PSS13984 or PSS11459 or PSS29128 or PSS31219 or PSR99549 or PSS21415 or PSS36579 or PSS03047 or PSR98005 or PSR92563 or PSR96034 or PSS17857 or PSR84509 or PSS17768 or PSS11733 or PSS13984 or PSS11459 or PSS29128 or PSS31219 or PSS21415 or PSR99549 or PSS36579 or PSS11733 or PSS13984 or PSS11459 or PSS29128 or PSS31219 or PSS21415 or PSR99549 or PSS36579 or PSS24334 or PSR96034 or PSR84509 or PSS17857 or PSS17768 | -
phosphatidate cytidylyltransferase / CDP-diglyceride synthetase (CDS1) | CTP_c + Phosphatidate → CDP-diacylglycerol + Pyrophosphate_c | cytosol | 2.7.7.41 | PSS24786 or PSS10405 or PSS06107 or PSR85307 or PSS24786 or PSS10405 or PSS06107 or PSR85307 | -
phosphatidylglycerolphosphate synthase (PGS1) | CDP-diacylglycerol + sn-Glycerol 3-phosphate → Phosphatidylglycerophosphate + CMP | cytosol | 2.7.8.5 | PSS34570 or PSS32618 or PSS34570 | -
CDP-diacylglycerol--inositol 3-phosphatidyltransferase / phosphatidylinositol synthase (PIS1) | CDP-diacylglycerol + myo-Inositol → 1-Phosphatidyl-D-myo-inositol + CMP | cytosol | 2.7.8.11 | PSS12109 or PSS29524 or PSS12109 or PSS29524 | -
ethanolamine-phosphate cytidylyltransferase, putative / phosphorylethanolamine transferase, putative / CTP:phosphoethanolamine cytidylyltransferase, putative | Ethanolamine phosphate + CTP_c → CDP-ethanolamine + Pyrophosphate_c | cytosol | 2.7.7.14 | PSS17705 or PSS23893 or PSS01585 or PSS36374 or PSR85215 | -
aminoalcoholphosphotransferase (AAPT1) | 1,2-Diacyl-sn-glycerol + CDP-ethanolamine → CMP + Phosphatidylethanolamine | cytosol | 2.7.8.1 | PSS29471 or PSS21699 or PSS13510 | -
phospholipase D alpha 2 / PLD alpha 2 (PLDALPHA2) (PLD2) / choline phosphatase 2 | Phosphatidylethanolamine + H2O_c → Ethanolamine + Phosphatidate | cytosol | 3.1.4.4 | PSR96160 or PSS11733 or PSS13984 or PSS11459 or PSS29128 or PSS31219 or PSR99549 or PSS21415 or PSS36579 or PSS03047 or PSR98005 or PSR92563 or PSR96034 or PSS17857 or PSR84509 or PSS17768 or PSS11733 or PSS13984 or PSS11459 or PSS29128 or PSS31219 or PSS21415 or PSR99549 or PSS36579 or PSS11733 or PSS13984 or PSS11459 or PSS29128 or PSS31219 or PSS21415 or PSR99549 or PSS36579 or PSS24334 or PSR96034 or PSR84509 or PSS17857 or PSS17768 | -
phosphatidylserine decarboxylase | Phosphatidylserine → Phosphatidylethanolamine + CO2_c | cytosol | 4.1.1.65 | PSS04041 or PSS11543 | -
diacylglycerol kinase (ATDGK1) | ATP_c + 1,2-Diacyl-sn-glycerol → ADP_c + Phosphatidate | cytosol | 2.7.1.107 | PSR96617 or PSR95779 or PSS30229 or PSS26605 or PSS30229 or PSS26605 or PSR96617 | -
short-chain dehydrogenase/reductase family protein | Acylglycerone phosphate + NADPH + H+_c → 1-Acyl-sn-glycerol 3-phosphate + NADP+ | cytosol | 1.1.1.101 | PSS21523 | -
phospholipid/glycerol acyltransferase family protein | 1-Acyl-sn-glycerol 3-phosphate + Acyl-CoA → Phosphatidate + CoA_c | cytosol | 2.3.1.51 | PSS13950 | -
CTP:choline-phosphate cytidylyltransferase | Choline phosphate + CTP_c → CDP-choline + Pyrophosphate_c | cytosol | 2.7.7.15 | PSR96406 or PSS05804 | -

Genes: PSR96160, PSS11733, PSS13984, PSS11459, PSS29128, PSS31219, PSR99549, PSS21415, PSS36579, PSS03047, PSR98005, PSR92563, PSR96034, PSS17857, PSR84509, PSS17768, PSS24334, PSS24786, PSS10405, PSS06107, PSR85307, PSS34570, PSS32618, PSS12109, PSS29524, PSS17705, PSS23893, PSS01585, PSS36374, PSR85215, PSS04041, PSS11543, PSS29471, PSS21699, PSS13510, PSR96617, PSR95779, PSS30229, PSS26605, PSS13950, PSS21523, PSR96406, PSS05804